Cardiolipin Biosynthesis CL(a-13:0/a-15:0/i-17:0/i-22:0) (SMP0044180, PW045084)

Organism: Homo sapiens
Category: Disease

Description
Cardiolipin (CL) is an important component of the inner mitochondrial membrane where it constitutes about 20% of the total lipid composition. It is essential for the optimal function of numerous enzymes that are involved in mitochondrial energy metabolism. (Wikipedia) Cardiolipin biosynthesis occurs mainly in the mitochondria, but there also exists an alternative synthesis route for CDP-diacylglycerol that takes place in the endoplasmic reticulum. This second route may supplement this pathway. All membrane-localized enzymes are coloured dark green in the image. First, dihydroxyacetone phosphate (or glycerone phosphate) from glycolysis is used by the cytosolic enzyme glycerol-3-phosphate dehydrogenase [NAD(+)] to synthesize sn-glycerol 3-phosphate. Second, the mitochondrial outer membrane enzyme glycerol-3-phosphate acyltransferase esterifies an acyl-group to the sn-1 position of sn-glycerol 3-phosphate to form 1-acyl-sn-glycerol 3-phosphate (lysophosphatidic acid or LPA). Third, the enzyme 1-acyl-sn-glycerol-3-phosphate acyltransferase converts LPA into phosphatidic acid (PA or 1,2-diacyl-sn-glycerol 3-phosphate) by esterifying an acyl-group to the sn-2 position of the glycerol backbone. PA is then transferred to the inner mitochondrial membrane to continue cardiolipin synthesis. Fourth, magnesium-dependent phosphatidate cytidylyltransferase catalyzes the conversion of PA into CDP-diacylglycerol. Fifth, CDP-diacylglycerol--glycerol-3-phosphate 3-phosphatidyltransferase synthesizes phosphatidylglycerophosphate (PGP). Sixth, phosphatidylglycerophosphatase and protein-tyrosine phosphatase dephosphorylates PGP to form phosphatidylglycerol (PG). Last, cardiolipin synthase catalyzes the synthesis of cardiolipin by transferring a phosphatidyl group from a second CDP-diacylglycerol to PG. It requires a divalent metal cation cofactor. Newly synthesized cardiolipins undergo remodeling, a process carried out by the enzyme tafazzin. A mutated tafazzin gene disrupts this post-synthetic remodeling and causes Barth syndrome (BTHS), an X-linked human disease (PMID: 16973164). BTHS patients seem to lack acyl specificity and consequently, many potential cardiolipin species can exist (PMID: 16226238).

Proteins
Phosphatidate cytidylyltransferase 2 (CDS2, O95674); Cardiolipin synthase (CRLS1, Q9UJA2); CDP-diacylglycerol--glycerol-3-phosphate 3-phosphatidyltransferase, mitochondrial (PGS1, Q32NB8); Glycerol-3-phosphate acyltransferase 1, mitochondrial (GPAM, Q9HCL2); Glycerol-3-phosphate dehydrogenase [NAD(+)], cytoplasmic (GPD1, P21695); Phosphatidylglycerophosphatase and protein-tyrosine phosphatase 1 (PTPMT1, Q8WUK0); 1-acyl-sn-glycerol-3-phosphate acyltransferase epsilon (AGPAT5, Q9NUQ2)

Metabolites
Anteisopentadecanoyl-CoA; Anteisotridecanoyl-CoA; CDP-DG(a-13:0/a-15:0); CDP-DG(i-17:0/i-22:0); CL(a-13:0/a-15:0/i-17:0/i-22:0); Coenzyme A; Cytidine monophosphate; Cytidine triphosphate; Dihydroxyacetone phosphate; Glycerol 3-phosphate; Hydrogen Ion; LPA(a-13:0/0:0); NAD; NADH; PA(a-13:0/a-15:0); PG(a-13:0/a-15:0); PGP(a-13:0/a-15:0); Phosphate; Pyrophosphate; Water

Reactions and transport
1. NADH + Dihydroxyacetone phosphate + Hydrogen Ion => NAD + Glycerol 3-phosphate; catalyst: Glycerol-3-phosphate dehydrogenase [NAD(+)], cytoplasmic (GPD1)
2. Anteisotridecanoyl-CoA + Glycerol 3-phosphate => Coenzyme A + LPA(a-13:0/0:0); catalyst: Glycerol-3-phosphate acyltransferase 1, mitochondrial (GPAM)
3. Anteisopentadecanoyl-CoA + LPA(a-13:0/0:0) => Coenzyme A + PA(a-13:0/a-15:0); catalyst: 1-acyl-sn-glycerol-3-phosphate acyltransferase epsilon (AGPAT5)
4. Cytidine triphosphate + PA(a-13:0/a-15:0) => CDP-DG(a-13:0/a-15:0) + Pyrophosphate; catalyst: Phosphatidate cytidylyltransferase 2 (CDS2); EC 2.7.7.41
5. CDP-DG(a-13:0/a-15:0) + Glycerol 3-phosphate => Cytidine monophosphate + PGP(a-13:0/a-15:0); catalyst: CDP-diacylglycerol--glycerol-3-phosphate 3-phosphatidyltransferase, mitochondrial (PGS1); EC 2.7.8.5
6. Water + PGP(a-13:0/a-15:0) => PG(a-13:0/a-15:0) + Phosphate; catalyst: Phosphatidylglycerophosphatase and protein-tyrosine phosphatase 1 (PTPMT1)
7. PG(a-13:0/a-15:0) + CDP-DG(i-17:0/i-22:0) => Cytidine monophosphate + CL(a-13:0/a-15:0/i-17:0/i-22:0); catalyst: Cardiolipin synthase (CRLS1)

Linked pathways
Glycolysis via Dihydroxyacetone phosphate

References
PMID 16678169, PMID 21173190, PMID 22409430, PMID 18238778, PMID 16460752, PMID 24549054, PMID 7772607, PMID 14702039, PMID 17974005